Methane metabolism in an organism that the file does not name
Subsystem of Bacteroides_vulgatus (ChildrenGutMicrobialGEMs), a genome-scale metabolic model of an organism that the file does not name. It holds 3 reactions.

1. D-Fructose-1,6-bisphosphate D-glyceraldehyde-3-phosphate-lyase, EC 4.1.2.13
   D-fructose-1,6-bisphosphate <=> Glyceraldehyde3-phosphate + Glycerone-phosphate  (cytosol)

2. ATP:D-fructose-6-phosphate 1-phosphotransferase, EC 2.7.1.11
   ATP + D-fructose-6-phosphate <=> ADP + D-fructose-1,6-bisphosphate  (cytosol)

3. D-Fructose-1,6-bisphosphate 1-phosphohydrolase, EC 3.1.3.11
   H2O + D-fructose-1,6-bisphosphate => H+ + Phosphate + D-fructose-6-phosphate  (cytosol)